One subsystem of AGORA2 Streptococcus pneumoniae 23F, a genome-scale metabolic model of Streptococcus pneumoniae 23F, version 2.01: 4 reactions and 4 genes.

1. Adenine Phosphoribosyltransferase, EC 2.4.2.7, 2.4.2.8
   Adenine + 5-Phospho-alpha-D-ribose 1-diphosphate => AMP + Diphosphate  (cytosol)
   Genes: Streptococcus_pneumoniae_23F__.RAST.CDS.961

2. Guanine Phosphoribosyltransferase, EC 2.4.2.22, 2.4.2.7, 2.4.2.8
   Guanine + 5-Phospho-alpha-D-ribose 1-diphosphate => GMP + Diphosphate  (cytosol)
   Genes: Streptococcus_pneumoniae_23F__.RAST.CDS.1028

3. Hypoxanthine Phosphoribosyltransferase (Hypoxanthine), EC 2.4.2.8
   Hypoxanthine + 5-Phospho-alpha-D-ribose 1-diphosphate => IMP + Diphosphate  (cytosol)
   Genes: Streptococcus_pneumoniae_23F__.RAST.CDS.1028

4. uracil phosphoribosyltransferase, EC 2.4.2.9
   5-Phospho-alpha-D-ribose 1-diphosphate + uracil => Diphosphate + UMP  (cytosol)
   Genes: (Streptococcus_pneumoniae_23F__.RAST.CDS.1629 or Streptococcus_pneumoniae_23F__.RAST.CDS.1250) and Streptococcus_pneumoniae_23F__.RAST.CDS.1629

Genes: Streptococcus_pneumoniae_23F__.RAST.CDS.961, Streptococcus_pneumoniae_23F__.RAST.CDS.1028, Streptococcus_pneumoniae_23F__.RAST.CDS.1629, Streptococcus_pneumoniae_23F__.RAST.CDS.1250

Subsystem: Nucleotide salvage pathway